Pyrimidine metabolism in Prevotella multiformis
Subsystem of 282402.5 (emmamglass/ProbioticsAndWomensHealth), a genome-scale metabolic model of Prevotella multiformis. It holds 58 reactions and 50 genes.
The model file names no subsystems; reactions are grouped by the subsystem or pathway that their identifiers have in BiGG, VMH, KEGG or MetaCyc, so a group may be only a fragment of its pathway.
Gene identifiers with a prefix, such as pdn:HMPREF9137_1906, appear to be sequence matches in KEGG and can belong to other species.

- UTP + H2O + ATP + L-Glutamine => CTP + ADP + Phosphate + L-Glutamate + 2 H+ in the cytosol. CTP synthase (EC 6.3.4.2), encoded by pdn:HMPREF9137_1906 or hhm:BN341_18130.
- ATP + NH3 + UTP => ADP + Phosphate + CTP + 2 H+ in the cytosol. Utp:Ammonia Ligase (Adp-Forming) (EC 6.3.4.2), encoded by pdn:HMPREF9137_1906 or hhm:BN341_18130.
- CMP + H2O => Cytidine + Phosphate in the cytosol. Cytidine-5'-Monophosphate Phosphohydrolase (EC 3.1.3.5, 3.1.3.91), encoded by ase:ACPL_680 or ble:BleG1_3371 or dun:FDZ78_08885 or pdn:HMPREF9137_1749 or fll:EI427_21450 or pdn:HMPREF9137_1223 or pdn:HMPREF9137_0037.
- dCTP + Cytidine <=> CMP + H+ + dCDP in the cytosol. dCTP:cytidine 5'-phosphotransferase (EC 2.7.1.48), encoded by pfus:ADJ77_10830 or pdn:HMPREF9137_0565.
- CDP + trdrd <=> dCDP + H2O + trdox in the cytosol. 2'-Deoxycytidine diphosphate:oxidized-thioredoxin 2'-oxidoreductase (EC 1.17.4.1), encoded by pdn:HMPREF9137_0548 or pdn:HMPREF9137_0547 or pcag:NCTC12856_00668 or pdn:HMPREF9137_2495.
- ATP + H+ + dCMP <=> ADP + dCDP in the cytosol. Cytidylate Kinase (EC 2.7.4.14, 2.7.4.25), encoded by pfus:ADJ77_07735 or eel:EUBELI_01147.
- Uridine + dCTP <=> H+ + UMP + dCDP in the cytosol. dCTP:uridine 5'-phosphotransferase (EC 2.7.1.48), encoded by pfus:ADJ77_10830 or pdn:HMPREF9137_0565.
- H2O + UMP => Uridine + Phosphate in the cytosol. Rxnqt-4150 (EC 3.1.3.5), encoded by ase:ACPL_680 or ble:BleG1_3371 or dun:FDZ78_08885 or pdn:HMPREF9137_1749 or fll:EI427_21450 or pdn:HMPREF9137_1223 or pdn:HMPREF9137_0037.
- ITP + Uridine <=> H+ + IDP + UMP in the cytosol. ITP:uridine 5'-phosphotransferase (EC 2.7.1.48), encoded by pfus:ADJ77_10830 or pdn:HMPREF9137_0565.
- ITP + Cytidine <=> CMP + H+ + IDP in the cytosol. ITP:cytidine 5'-phosphotransferase (EC 2.7.1.48), encoded by pfus:ADJ77_10830 or pdn:HMPREF9137_0565.
- ATP + H+ + UMP <=> ADP + UDP in the cytosol. Ump Kinase (EC 2.7.4.14, 2.7.4.22, 2.7.4.4), encoded by pfus:ADJ77_07735 or eel:EUBELI_01147 or pdn:HMPREF9137_0220.
- Uridine + dUTP <=> H+ + UMP + dUDP in the cytosol. dUTP:uridine 5'-phosphotransferase (EC 2.7.1.48), encoded by pfus:ADJ77_10830 or pdn:HMPREF9137_0565.
- dGTP + Uridine <=> H+ + UMP + dGDP in the cytosol. dGTP:uridine 5'-phosphotransferase (EC 2.7.1.48), encoded by pfus:ADJ77_10830 or pdn:HMPREF9137_0565.
- GTP + Uridine <=> GDP + H+ + UMP in the cytosol. GTP:uridine 5'-phosphotransferase (EC 2.7.1.48), encoded by pfus:ADJ77_10830 or pdn:HMPREF9137_0565.
- UTP + Uridine <=> UDP + H+ + UMP in the cytosol. UTP:uridine 5'-phosphotransferase (EC 2.7.1.48), encoded by pfus:ADJ77_10830 or pdn:HMPREF9137_0565.
- Uridine + TTP <=> H+ + UMP + dTDP in the cytosol. dTTP:uridine 5'-phosphotransferase (EC 2.7.1.48), encoded by pfus:ADJ77_10830 or pdn:HMPREF9137_0565.
- ATP + Uridine <=> ADP + H+ + UMP in the cytosol. ATP:uridine 5'-phosphotransferase (EC 2.7.1.48), encoded by pfus:ADJ77_10830 or pdn:HMPREF9137_0565.
- dATP + Uridine <=> H+ + UMP + dADP in the cytosol. dATP:uridine 5'-phosphotransferase (EC 2.7.1.48), encoded by pfus:ADJ77_10830 or pdn:HMPREF9137_0565.
- dATP + Cytidine <=> CMP + H+ + dADP in the cytosol. dATP:cytidine 5'-phosphotransferase (EC 2.7.1.48), encoded by pfus:ADJ77_10830 or pdn:HMPREF9137_0565.
- TTP + Cytidine <=> dTDP + CMP + H+ in the cytosol. dTTP:cytidine 5'-phosphotransferase (EC 2.7.1.48), encoded by pfus:ADJ77_10830 or pdn:HMPREF9137_0565.
- ATP + H+ + dTMP <=> ADP + dTDP in the cytosol. ATP:dTMP phosphotransferase (EC 2.7.4.12, 2.7.4.13, 2.7.4.9), no gene assigned.
- dGTP + Cytidine <=> CMP + H+ + dGDP in the cytosol. dGTP:cytidine 5'-phosphotransferase (EC 2.7.1.48), encoded by pfus:ADJ77_10830 or pdn:HMPREF9137_0565.
- trdrd + UDP <=> dUDP + trdox + H2O in the cytosol. 2'-Deoxyuridine 5'-diphosphate:oxidized-thioredoxin (EC 1.17.4.1), encoded by pdn:HMPREF9137_0548 or pdn:HMPREF9137_0547 or pcag:NCTC12856_00668 or pdn:HMPREF9137_2495.
- dUTP + Cytidine <=> CMP + H+ + dUDP in the cytosol. dUTP:cytidine 5'-phosphotransferase (EC 2.7.1.48), encoded by pfus:ADJ77_10830 or pdn:HMPREF9137_0565.
- NADPH + H+ + trdox <=> NADP + trdrd in the cytosol. Thioredoxin Reductase (Nadph) (EC 1.6.4.5, 1.8.1.9), encoded by sfu:Sfum_3874 or goc:CXX93_12790 or pdn:HMPREF9137_1214 or myn:MyAD_13165 or mdx:BTO20_18380.
- Phosphate + Uridine <=> Uracil + Ribose 1-phosphate in the cytosol. Uridine:Phosphate Alpha-D-Ribosyltransferase (EC 2.4.2.2, 2.4.2.3), encoded by pdn:HMPREF9137_1328.
- Phosphate + Deoxyuridine <=> deoxyribose-1-phosphate + Uracil in the cytosol. deoxyuridine:orthophosphate 2-deoxy-D-ribosyltransferase (EC 2.4.2.1, 2.4.2.23, 2.4.2.3), encoded by pdn:HMPREF9137_1328 or pdn:HMPREF9137_1194.
- Hydrouracil + NAD <=> NADH + H+ + Uracil in the cytosol. 5,6-Dihydrouracil:NAD+ oxidoreductase (EC 1.3.1.1), encoded by cpor:BED41_04860.
- Uracil + PRPP => PPi + H+ + UMP in the cytosol. UMP diphosphorylase (EC 2.4.2.9), encoded by pdn:HMPREF9137_0478.
- H2O + H+ + Cytidine <=> NH3 + Uridine in the cytosol. Cytidine Deaminase (EC 3.5.4.5), encoded by pdn:HMPREF9137_0551 or dau:Daud_2046.
- UTP + Cytidine <=> UDP + CMP + H+ in the cytosol. UTP:cytidine 5'-phosphotransferase (EC 2.7.1.48), encoded by pfus:ADJ77_10830 or pdn:HMPREF9137_0565.
- ATP + Cytidine <=> ADP + CMP + H+ in the cytosol. ATP:cytidine 5'-phosphotransferase (EC 2.7.1.-, 2.7.1.213, 2.7.1.48), encoded by pfus:ADJ77_10830 or pdn:HMPREF9137_0565.
- GTP + Cytidine <=> GDP + CMP + H+ in the cytosol. GTP:cytidine 5'-phosphotransferase (EC 2.7.1.-, 2.7.1.48), encoded by pfus:ADJ77_10830 or pdn:HMPREF9137_0565.
- 5-Methylcytosine + H2O + H+ <=> Thymine + NH3 in the cytosol. 5-Methylcytosine aminohydrolase (EC 3.5.4.1), encoded by loki:Lokiarch_40350.
- Dihydrothymine + NAD <=> NADH + H+ + Thymine in the cytosol. 5,6-Dihydrothymine:NAD+ oxidoreductase (EC 1.3.1.1), encoded by cpor:BED41_04860.
- Cytosine + H2O + H+ => Uracil + NH3 in the cytosol. Cytosine aminohydrolase (EC 3.5.4.1), encoded by loki:Lokiarch_40350.
- dUTP + H2O => PPi + 2 H+ + dUMP in the cytosol. Dutp Pyrophosphatase (EC 3.6.1.19, 3.6.1.23), encoded by bvu:BVU_2575 or pdn:HMPREF9137_0355 or pdn:HMPREF9137_0575.
- dUMP + H2O => Deoxyuridine + Phosphate in the cytosol. 5'-Nucleotidase (Dump) (EC 3.1.3.5), encoded by ase:ACPL_680 or ble:BleG1_3371 or dun:FDZ78_08885 or pdn:HMPREF9137_1749 or fll:EI427_21450 or pdn:HMPREF9137_1223 or pdn:HMPREF9137_0037.
- H2O + H+ + Deoxycytidine <=> NH3 + Deoxyuridine in the cytosol. Deoxycytidine aminohydrolase (EC 3.5.4.14, 3.5.4.5), encoded by pdn:HMPREF9137_0551 or dau:Daud_2046.
- ATP + Deoxyuridine <=> ADP + H+ + dUMP in the cytosol. ATP:deoxyuridine 5'-phosphotransferase (EC 2.7.1.21), encoded by pfus:ADJ77_04190.
- 5-10-Methylenetetrahydrofolate + dUMP => Dihydrofolate + dTMP in the cytosol. 5,10-Methylenetetrahydrofolate:dUMP C-methyltransferase (EC 2.1.1.45), encoded by pdn:HMPREF9137_1204.
- dTMP + H2O => Thymidine + Phosphate in the cytosol. 5'-nucleotidase (dTMP) (EC 3.1.3.35, 3.1.3.5), encoded by ase:ACPL_680 or ble:BleG1_3371 or dun:FDZ78_08885 or pdn:HMPREF9137_1749 or fll:EI427_21450 or pdn:HMPREF9137_1223 or pdn:HMPREF9137_0037.
- Thymidine + ATP <=> dTMP + ADP + H+ in the cytosol. ATP:thymidine 5'-phosphotransferase (EC 2.7.1.21), encoded by pfus:ADJ77_04190.
- H2O + H+ + dCMP <=> NH3 + dUMP in the cytosol. Dcmp Aminohydrolase (EC 3.5.4.12), encoded by pje:CRM71_03450.
- H2O + 2 ATP + L-Glutamine + H2CO3 => 2 ADP + Phosphate + L-Glutamate + 2 H+ + Carbamoylphosphate in the cytosol. CARBPSYN-RXN (EC 6.3.5.5), encoded by pdn:HMPREF9137_1362 or pdn:HMPREF9137_1361 or haxi:HAALTHF_04080n.
- L-Aspartate + Carbamoylphosphate => N-Carbamoyl-L-aspartate + Phosphate + H+ in the cytosol. ASPCARBTRANS-RXN (EC 2.1.3.2), encoded by pdn:HMPREF9137_2306 or pdn:HMPREF9137_2308.
- H+ + N-Carbamoyl-L-aspartate <=> S-Dihydroorotate + H2O in the cytosol. Dihydroorotase (EC 3.5.2.3), encoded by pfus:ADJ77_01495.
- NAD + S-Dihydroorotate <=> NADH + H+ + Orotate in the cytosol. (S)-Dihydroorotate:Nad+ Oxidoreductase (EC 1.3.1.14, 1.3.3.2), encoded by tsu:Tresu_2513 or pmz:HMPREF0659_A5971.
- PPi + H+ + Orotidylic acid <=> Orotate + PRPP in the cytosol. OPRT (EC 2.4.2.10), encoded by pdn:HMPREF9137_0292.
- ATP + CMP + H+ <=> ADP + CDP in the cytosol. Cytidylate Kinase (EC 2.7.4.14, 2.7.4.25), encoded by pfus:ADJ77_07735 or eel:EUBELI_01147.
- Orotidylic acid + H+ => CO2 + UMP in the cytosol. ODCase (EC 4.1.1.23), encoded by pdn:HMPREF9137_2334.
- 2',3'-Cyclic UMP + H2O <=> 3'-UMP + H+ in the cytosol. 2',3'-Cyclic UMP 3'-nucleotidohydrolase (EC 3.1.4.16), encoded by pdn:HMPREF9137_1400.
- H2O + 3'-UMP => Phosphate + Uridine in the cytosol. 3'-nucleotidase (3'-UMP) (EC 3.1.3.6), encoded by pdn:HMPREF9137_1400.
- 2',3'-Cyclic CMP + H2O <=> 3'-CMP + H+ in the cytosol. 2',3'-Cyclic CMP 3'-nucleotidohydrolase (EC 3.1.4.16), encoded by pdn:HMPREF9137_1400.
- H2O + 3'-CMP => Phosphate + Cytidine in the cytosol. 3'-nucleotidase (3'-cMP) (EC 3.1.3.6), encoded by pdn:HMPREF9137_1400.
- Hydracrylic acid + NADP <=> 3-Oxopropanoate + NADPH + H+ in the cytosol. 3-Hydroxypropionate:Nadp+ Oxidoreductase (EC 1.1.1.-, 1.1.1.298), encoded by pdn:HMPREF9137_1273.
- dCMP + H2O => Deoxycytidine + Phosphate in the cytosol. 5'-Nucleotidase (Dcmp) (EC 3.1.3.-, 3.1.3.5), encoded by ase:ACPL_680 or ble:BleG1_3371 or dun:FDZ78_08885 or pdn:HMPREF9137_1749 or fll:EI427_21450 or pdn:HMPREF9137_1223 or pdn:HMPREF9137_0037.
- ATP + Deoxycytidine <=> ADP + H+ + dCMP in the cytosol. ATP:deoxycitidine 5'-phosphotransferase (EC 2.7.1.145, 2.7.1.74), encoded by pdn:HMPREF9137_1216 or pdn:HMPREF9137_1215.